Cardiolipin Biosynthesis CL(18:1(9Z)/18:2(9Z,12Z)/18:2(9Z,12Z)/20:3(5Z,8Z,11Z)) (SMP0084871, PW085889)

Organism: Caenorhabditis elegans
Category: Metabolite Pathway / Metabolic

Description
Cardiolipin (CL) is an important component of the inner mitochondrial membrane where it constitutes about 20% of the total lipid composition. It is essential for the optimal function of numerous enzymes that are involved in mitochondrial energy metabolism (Wikipedia). Cardiolipin biosynthesis occurs mainly in the mitochondria, but there also exists an alternative synthesis route for CDP-diacylglycerol that takes place in the endoplasmic reticulum. This second route may supplement this pathway. All membrane-localized enzymes are coloured dark green in the image. First, dihydroxyacetone phosphate (or glycerone phosphate) from glycolysis is used by the cytosolic enzyme glycerol-3-phosphate dehydrogenase [NAD(+)] to synthesize sn-glycerol 3-phosphate. Second, the mitochondrial outer membrane enzyme glycerol-3-phosphate acyltransferase esterifies an acyl-group to the sn-1 position of sn-glycerol 3-phosphate to form 1-acyl-sn-glycerol 3-phosphate (lysophosphatidic acid or LPA). Third, the enzyme 1-acyl-sn-glycerol-3-phosphate acyltransferase converts LPA into phosphatidic acid (PA or 1,2-diacyl-sn-glycerol 3-phosphate) by esterifying an acyl-group to the sn-2 position of the glycerol backbone. PA is then transferred to the inner mitochondrial membrane to continue cardiolipin synthesis. Fourth, magnesium-dependent phosphatidate cytidylyltransferase catalyzes the conversion of PA into CDP-diacylglycerol. Fifth, CDP-diacylglycerol--glycerol-3-phosphate 3-phosphatidyltransferase synthesizes phosphatidylglycerophosphate (PGP). Sixth, phosphatidylglycerophosphatase and protein-tyrosine phosphatase dephosphorylates PGP to form phosphatidylglycerol (PG). Last, cardiolipin synthase catalyzes the synthesis of cardiolipin by transferring a phosphatidyl group from a second CDP-diacylglycerol to PG.

Steps
1. NADH + Dihydroxyacetone phosphate + Hydrogen Ion => NAD + Glycerol 3-phosphate; catalyst: Glycerol-3-phosphate dehydrogenase [NAD(+)], cytoplasmic (gpdh-2)
2. Oleoyl-CoA + Glycerol 3-phosphate => Coenzyme A + LPA(18:1(9Z)/0:0); catalyst: Probable glycerol-3-phosphate acyltransferase, mitochondrial (acl-6)
3. Linoleoyl-CoA + LPA(18:1(9Z)/0:0) => Coenzyme A + PA(18:1(9Z)/18:2(9Z,12Z)); catalyst: Putative 1-acyl-sn-glycerol-3-phosphate acyltransferase acl-1 (acl-1)
4. Transport: PA(18:1(9Z)/18:2(9Z,12Z)) [Mitochondrial Outer Membrane] => PA(18:1(9Z)/18:2(9Z,12Z)) [Mitochondrial Inner Membrane]
5. Cytidine triphosphate + PA(18:1(9Z)/18:2(9Z,12Z)) => CDP-DG(18:1(9Z)/18:2(9Z,12Z)) + Pyrophosphate; catalyst: Phosphatidate cytidylyltransferase (cdgs-1); EC 2.7.7.41
6. CDP-DG(18:1(9Z)/18:2(9Z,12Z)) + Glycerol 3-phosphate => Cytidine monophosphate + PGP(18:1(9Z)/18:2(9Z,12Z)); catalyst: CDP-diacylglycerol--glycerol-3-phosphate 3-phosphatidyltransferase (pgs-1); EC 2.7.8.5
7. Water + PGP(18:1(9Z)/18:2(9Z,12Z)) => PG(18:1(9Z)/18:2(9Z,12Z)) + Phosphate; catalyst: Uncharacterized protein (F13D11.3)
8. CDP-DG(18:2(9Z,12Z)/20:3(5Z,8Z,11Z)) + PG(18:1(9Z)/18:2(9Z,12Z)) => Cytidine monophosphate + CL(18:1(9Z)/18:2(9Z,12Z)/18:2(9Z,12Z)/20:3(5Z,8Z,11Z)); catalyst: Probable cardiolipin synthase (CMP-forming) (crls-1)

Linked pathways
Glycolysis via Dihydroxyacetone phosphate

Proteins
Probable glycerol-3-phosphate dehydrogenase 2 (gpdh-2, P34517); Probable cardiolipin synthase (CMP-forming) (crls-1, O01916); Uncharacterized protein (F13D11.3, Q19388); CDP-diacylglycerol--glycerol-3-phosphate 3-phosphatidyltransferase (pgs-1, Q9BL79); Phosphatidate cytidylyltransferase (cdgs-1, P53439); Putative 1-acyl-sn-glycerol-3-phosphate acyltransferase acl-1 (acl-1, Q93841); Probable glycerol-3-phosphate acyltransferase, mitochondrial (acl-6, Q22949)

Metabolites
CDP-DG(18:1(9Z)/18:2(9Z,12Z)); CDP-DG(18:2(9Z,12Z)/20:3(5Z,8Z,11Z)); CL(18:1(9Z)/18:2(9Z,12Z)/18:2(9Z,12Z)/20:3(5Z,8Z,11Z)); Coenzyme A; Cytidine monophosphate; Cytidine triphosphate; Dihydroxyacetone phosphate; Glycerol 3-phosphate; Hydrogen Ion; LPA(18:1(9Z)/0:0); Linoleoyl-CoA; NAD; NADH; Oleoyl-CoA; PA(18:1(9Z)/18:2(9Z,12Z)); PG(18:1(9Z)/18:2(9Z,12Z)); PGP(18:1(9Z)/18:2(9Z,12Z)); Phosphate; Pyrophosphate; Water

References
PMID 22409430, PMID 28978773, PMID 26121959, PMID 7906398, PMID 9851916, PMID 24449268